Pathway: Lipopolysaccharide biosynthesis - Acetobacter pasteurianus IFO 3283-26
KEGG pathway apx00540
Organism: Acetobacter pasteurianus IFO 3283-26 (Prokaryotes > Bacteria > Alphaproteobacteria > Acetobacter)
The steps and any description are KEGG's general ones. This genome's genes are matched to them by orthology.
Only part of this genome's gene assignments is listed here.
Class: Metabolism > Glycan biosynthesis and metabolism

[KDO2-lipid A biosynthesis, Raetz pathway, LpxL-LpxM type (module M00060, partly present)]
Step 1: UDP-N-acetyl-alpha-D-glucosamine => UDP-3-O-(3-hydroxytetradecanoyl)-N-acetylglucosamine. (3R)-3-Hydroxytetradecanoyl-[acyl-carrier protein] + UDP-N-acetyl-alpha-D-glucosamine <=> Acyl-carrier protein + UDP-3-O-(3-hydroxytetradecanoyl)-N-acetylglucosamine (R04567, EC 2.3.1.129). Catalysed by UDP-N-acetylglucosamine acyltransferase: APA26_06600.
Step 2: UDP-3-O-(3-hydroxytetradecanoyl)-N-acetylglucosamine => UDP-3-O-(3-hydroxytetradecanoyl)-D-glucosamine. UDP-3-O-(3-hydroxytetradecanoyl)-N-acetylglucosamine + H2O <=> UDP-3-O-(3-hydroxytetradecanoyl)-D-glucosamine + Acetate (R04587, EC 3.5.1.108). Catalysed by UDP-3-O-[3-hydroxymyristoyl] N-acetylglucosamine deacetylase: APA26_19060.
Step 3: UDP-3-O-(3-hydroxytetradecanoyl)-D-glucosamine => UDP-2,3-bis(3-hydroxytetradecanoyl)glucosamine. UDP-3-O-(3-hydroxytetradecanoyl)-D-glucosamine + (3R)-3-Hydroxytetradecanoyl-[acyl-carrier protein] <=> UDP-2,3-bis(3-hydroxytetradecanoyl)glucosamine + Acyl-carrier protein (R04550, EC 2.3.1.191). Catalysed by UDP-3-O-[3-hydroxymyristoyl] glucosamine N-acyltransferase: APA26_06580.
Step 4: UDP-2,3-bis(3-hydroxytetradecanoyl)glucosamine => Lipid X. UDP-2,3-bis(3-hydroxytetradecanoyl)glucosamine + H2O <=> UMP + Lipid X (R04549, EC 3.6.1.54). Catalysed by UDP-2,3-diacylglucosamine hydrolase: APA26_06610.
Step 5: UDP-2,3-bis(3-hydroxytetradecanoyl)glucosamine + Lipid X => Lipid A disaccharide. UDP-2,3-bis(3-hydroxytetradecanoyl)glucosamine + Lipid X <=> UDP + Lipid A disaccharide (R04606, EC 2.4.1.182). Catalysed by lipid-A-disaccharide synthase: APA26_17390.
Step 6: Lipid A disaccharide => 2,3,2'3'-Tetrakis(3-hydroxytetradecanoyl)-D-glucosaminyl-1,6-beta-D-glucosamine 1,4'-bisphosphate. ATP + Lipid A disaccharide <=> ADP + 2,3,2'3'-Tetrakis(3-hydroxytetradecanoyl)-D-glucosaminyl-1,6-beta-D-glucosamine 1,4'-bisphosphate (R04657, EC 2.7.1.130). Catalysed by tetraacyldisaccharide 4'-kinase: APA26_11680.
Step 7: 2,3,2'3'-Tetrakis(3-hydroxytetradecanoyl)-D-glucosaminyl-1,6-beta-D-glucosamine 1,4'-bisphosphate => 3-Deoxy-D-manno-octulosonyl-lipid IV(A). 2,3,2'3'-Tetrakis(3-hydroxytetradecanoyl)-D-glucosaminyl-1,6-beta-D-glucosamine 1,4'-bisphosphate + CMP-3-deoxy-D-manno-octulosonate <=> 3-Deoxy-D-manno-octulosonyl-lipid IV(A) + CMP (R04658, EC 2.4.99.12). Catalysed by 3-deoxy-D-manno-octulosonic-acid transferase: APA26_11670.
Step 8: 3-Deoxy-D-manno-octulosonyl-lipid IV(A) => KDO2-lipid IVA. 3-Deoxy-D-manno-octulosonyl-lipid IV(A) + CMP-3-deoxy-D-manno-octulosonate <=> KDO2-lipid IVA + CMP (R05074, EC 2.4.99.13). Catalysed by 3-deoxy-D-manno-octulosonic-acid transferase: APA26_11670.
Step 9: KDO2-lipid IVA => Lauroyl-KDO2-lipid IV(A). Dodecanoyl-[acyl-carrier protein] + KDO2-lipid IVA <=> Lauroyl-KDO2-lipid IV(A) + Acyl-carrier protein (R05146, EC 2.3.1.241). Catalysed by Kdo2-lipid IVA lauroyltransferase/acyltransferase: APA26_11690.
Step 10: Lauroyl-KDO2-lipid IV(A) => KDO2-lipid A. Reaction R05075.

[Further reactions]
Octadecanoyl-[acyl-carrier protein] + H. pylori KDO2-lipid IVA <=> Stearoyl-KDO2-lipid IVA + Acyl-carrier protein (R12193, EC 2.3.1.-). Catalysed by Kdo2-lipid IVA lauroyltransferase/acyltransferase: APA26_11690.
3-Deoxy-D-manno-octulosonyl-lipid IV(A) + CMP-3-deoxy-D-manno-octulosonate <=> Di[3-deoxy-D-manno-octulosonyl]-lipid IV(A) + CMP (R06285, EC 2.4.99.13). Catalysed by 3-deoxy-D-manno-octulosonic-acid transferase: APA26_11670.

[Other genes on the map]
APA26_17340: lipopolysaccharide (LPS) heptosyltransferase [K02849; EC 2.4.99.25]
